Sphingolipid metabolism in Streptococcus mutans 1SM1
Subsystem of AGORA2 Streptococcus mutans 1SM1, a genome-scale metabolic model of Streptococcus mutans 1SM1, version 2.01. It holds 3 reactions and 1 gene.

1. N-Acetyl-D-galactosaminyl-(N-acetylneuraminyl)-D-galactosyl-D-glucosylceramide Hydrolase (AGAGGCERH)
   N-Acetyl-D-galactosaminyl-1,4-beta-N-acetylneuraminyl-2,3-alpha-D- galactosyl-1,4-beta-D-glucosylceramide + H2O ⇌ N-acetylneuraminate + GA2  (cytosol)
   Genes: SMU21_RS00160

2. (N-Acetylneuraminyl)-D-galactosyl-D-glucosylceramide hydrolase (DGALGCH)
   beta-D-Galactosyl-1,4-beta-D-glucosylceramide + N-acetylneuraminate ⇌ alpha-N-acetylneuraminosyl-(2->3)-beta-D-galactosyl-(1->4)-beta-D-glucosylceramide(1-) + H2O  (cytosol)
   Genes: SMU21_RS00160

3. Sialidase, Cytosol (Neu2) (NEU21)
   N-acetylneuraminosyl-D-galactosyl-N-acetyl-D-galactosaminyl-(N-acetylneuraminosyl)-D-galactosyl-D-glucosylceramide dianion + H2O → N-acetylneuraminate + ganglioside GM1  (cytosol)
   Genes: SMU21_RS00160